Ubiquinone and other terpenoid-quinone biosynthesis in Furfurilactobacillus rossiae DSM 15814
Subsystem of Lactobacillus rossiae DSM 15814 (Tjmoutinho/Lactobacillus), a genome-scale metabolic model of Furfurilactobacillus rossiae DSM 15814. It holds 7 reactions and 2 genes.
The model file names no subsystems; reactions are grouped by the subsystem or pathway that their identifiers have in BiGG, VMH, KEGG or MetaCyc, so a group may be only a fragment of its pathway.

- 2-Oxoglutarate + L-Tyrosine ⇌ L-Glutamate + p-hydroxyphenylpyruvate in the cytosol. L-Tyrosine:2-oxoglutarate aminotransferase (EC 2.6.1.1, 2.6.1.5, 2.6.1.57), encoded by 1114972_._5_._peg_._1329 or 1114972_._5_._peg_._1602.
- 4-Hydroxybenzoate + Farnesylfarnesylgeraniol → PPi + H+ + 3-Octaprenyl-4-hydroxybenzoate in the cytosol. all-trans-octaprenyl-diphosphate:4-hydroxybenzoate 3-octaprenyltransferase (EC 2.5.1.-, 2.5.1.39), no gene assigned.
- H+ + 3-Octaprenyl-4-hydroxybenzoate → CO2 + 2-Octaprenylphenol in the cytosol. 3-octaprenyl-4-hydroxybenzoate carboxy-lyase (EC 4.1.1.-), no gene assigned.
- S-Adenosyl-L-methionine + 2-Octaprenyl-6-methoxy-1,4-benzoquinone → S-Adenosyl-homocysteine + H+ + 2-Octaprenyl-3-methyl-6-methoxy-1,4-benzoquinone in the cytosol. rxn03397_c (EC 2.1.1.201), no gene assigned.
- NADPH + O2 + H+ + 2-Octaprenyl-3-methyl-6-methoxy-1,4-benzoquinone → H2O + NADP + 2-Octaprenyl-3-methyl-5-hydroxy-6-methoxy-1,4-benzoquinone in the cytosol. 2-Octaprenyl-3-methyl-6-methoxy-1,4-benzoquinone ,NADPH2:oxygen oxidoreductase (EC 1.14.13.-), no gene assigned.
- S-Adenosyl-L-methionine + 2-Octaprenyl-3-methyl-5-hydroxy-6-methoxy-1,4-benzoquinone → S-Adenosyl-homocysteine + H+ + Ubiquinone-8 in the cytosol. 3-demethylubiquinone-9 3-o-methyltransferase (EC 2.1.1.64), no gene assigned.
- S-Adenosyl-L-methionine + 2-Octaprenyl-6-hydroxyphenol → S-Adenosyl-homocysteine + H+ + 2-Octaprenyl-6-methoxyphenol in the cytosol. S-adenosyl-L-methionine:3-(all-trans-octaprenyl)benzene-1,2-diol 2-O-methyltransferase (EC 2.1.1.222), no gene assigned.

Genes: 1114972_._5_._peg_._1329, 1114972_._5_._peg_._1602